487215.4 (emmamglass/PATHGENN): Glycerolipid metabolism
Organism: Streptococcus pyogenes Alab49
5 reactions and 8 genes.
The model file names no subsystems; reactions are grouped by the subsystem or pathway that their identifiers have in BiGG, VMH, KEGG or MetaCyc, so a group may be only a fragment of its pathway.
Gene identifiers with a prefix, such as spg:SpyM3_0541, appear to be sequence matches in KEGG and can belong to other species.

- Diglucosyl-diacylglycerol + Phosphatidylglycerol <=> Glycerophosphoglycoglycerolipid + 1,2-Diacyl-sn-glycerol in the cytosol. Phosphatidylglycerol:Membrane-Derived-Oligosaccharide-D-Glucose Glycerophosphotransferase (EC 2.7.8.20), encoded by spg:SpyM3_0541 or carg:RSJ17_13145.
- 1,2-Diacyl-sn-glycerol + ATP <=> 1,2-diacyl-sn-glycerol 3-phosphate + ADP + H+ in the cytosol. ATP:1,2-diacylglycerol 3-phosphotransferase (EC 2.7.1.107), encoded by sps:SPs1362 or spg:SpyM3_0814 or apr:Apre_0330.
- NAD + Glycerol <=> Glycerone + NADH + H+ in the cytosol. Glycerol:Nad+ 2-Oxidoreductase (EC 1.1.1.6), encoded by stz:SPYALAB49_001723.
- ATP + Glycerol <=> Glycerol-3-phosphate + ADP + H+ in the cytosol. ATP:glycerol 3-phosphotransferase (EC 2.7.1.30), encoded by spy:SPy_1684.
- Glycerol-3-phosphate + H2O => Glycerol + Phosphate in the cytosol. Sn-Glycerol-3-Phosphate Phosphohydrolase (EC 3.1.3.21), encoded by vig:BKP57_15180.

Genes: sps:SPs1362, spg:SpyM3_0814, apr:Apre_0330, stz:SPYALAB49_001723, spy:SPy_1684, spg:SpyM3_0541, carg:RSJ17_13145, vig:BKP57_15180